One subsystem of Path2Models BMID000000142708, a genome-scale metabolic model of Oligotropha carboxidovorans (strain ATCC 49405 / DSM 1227 / OM5): 1 reaction and 4 genes.
The model assigns no subsystems; reactions are grouped by the KEGG pathway of their KEGG reaction, so a group may be only a fragment of its pathway. Arrows are two-way because the pipeline did not curate directions.

1. Acetyl-CoA:carbon-dioxide ligase (ADP-forming), EC 6.4.1.2
   H(+) + malonyl-CoA(5-) + ADP + phosphate ⇌ acetyl-CoA(4-) + ATP + bicarbonate  (intracellular)
   Genes: OCA5_c00550 or OCA5_c04300 or OCA5_c20440 or OCA5_c20450

Subsystem: Tetracycline biosynthesis